Arnold2014_WT_Cntl_Loopless (HAHerrmann/FluxSamplingCol0Fum2): methionine synthesis
Organism: Arabidopsis thaliana
6 reactions and 13 genes.

- O-Phosphohomoserine + Cysteine -> Orthophosphate + Cystathionine in the chloroplast. CTH synthase (EC 2.5.1.48), encoded by MTO1.
- H2O, water + Cystathionine -> Ammonia + Homocysteine + Pyruvate in the chloroplast. CTH beta-lyase (EC 4.4.1.8), encoded by 4*(CBL).
- Homocysteine + 5-Methyltetrahydrofolate -> Methionine + 5,6,7,8-Tetrahydrofolate in the cytosol. Met synthase (EC 2.1.1.14), encoded by MS3 or ATMS1 or MS2. Closed in the default model.
- ATP + Methionine + H2O, water -> Orthophosphate + Diphosphate, Pyrophosphate + H+, proton + Adenosylmethionine in the cytosol. Met adenosyltransferase (EC 2.5.1.6), encoded by SAM1 or MAT3. Closed in the default model.
- Homocysteine + Adenosylmethionine -> Methionine + Adenosylhomocysteine in the cytosol. H-Cys S-Met-transf. (EC 2.1.1.10), encoded by HMT-1 or HMT2 or HMT3. Closed in the default model.
- Adenosylhomocysteine + H2O, water -> Adenosine + Homocysteine in the cytosol. aH-Cysase (EC 3.3.1.1), encoded by SAHH2 or HOG1. Closed in the default model.

Genes: MTO1, 4*, CBL, MS3, ATMS1, MS2, SAM1, MAT3, HMT-1, HMT2, HMT3, SAHH2, HOG1